Cysteine and methionine metabolism in Peribacillus simplex
Subsystem of KBase model GCF_001578185.1, a genome-scale metabolic model of Peribacillus simplex. It holds 26 reactions and 32 genes.
The model file names no subsystems; reactions are grouped by the subsystem or pathway that their identifiers have in BiGG, VMH, KEGG or MetaCyc, so a group may be only a fragment of its pathway.

1. acetyl-CoA:L-serine O-acetyltransferase (rxn00423_c0), EC 2.3.1.30
   Acetyl-CoA + L-Serine -> CoA + O-Acetyl-L-serine  (cytosol)
   Genes: UP17_RS00580

2. O3-acetyl-L-serine:hydrogen-sulfide 2-amino-2-carboxyethyltransferase (rxn00649_c0), EC 2.5.1.47, 2.5.1.65
   H2S + O-Acetyl-L-serine -> Acetate + L-Cysteine  (cytosol)
   Genes: UP17_RS05475 and UP17_RS00415

3. O-Acetyl-L-homoserine succinate-lyase (adding cysteine) (rxn02302_c0), EC 2.5.1.48
   L-Cysteine + O-Acetyl-L-homoserine <-> Acetate + H+ + Cystathionine  (cytosol)
   Genes: UP17_RS09435 and UP17_RS05330

4. L-Cysteine hydrogen-sulfide-lyase (deaminating; pyruvate-forming) (rxn00566_c0), EC 4.1.99.1, 4.4.1.1, 4.4.1.28
   H2O + L-Cysteine -> NH3 + Pyruvate + H+ + H2S  (cytosol)
   Genes: UP17_RS16920 or (UP17_RS04335 and UP17_RS22830 and UP17_RS05325 and UP17_RS12255)

5. O4-succinyl-L-homoserine:hydrogen sulfide S-(3-amino-3-carboxypropyl)transferase (rxn05957_c0), EC 2.5.1.-, 2.5.1.48
   H2S + O-Succinyl-L-homoserine -> Succinate + Homocysteine  (cytosol)
   Genes: UP17_RS23170

6. S-Adenosyl-L-methionine:L-homocysteine S-methyltransferase (rxn00452_c0), EC 2.1.1.10
   S-Adenosyl-L-methionine + Homocysteine <-> S-Adenosyl-homocysteine + L-Methionine + H+  (cytosol)
   Genes: UP17_RS13435

7. S-Adenosyl-L-homocysteine homocysteinylribohydrolase (rxn00143_c0), EC 3.2.2.9
   H2O + S-Adenosyl-homocysteine <-> Adenine + S-Ribosylhomocysteine  (cytosol)
   Genes: UP17_RS19920 and UP17_RS16930

8. Methylthioadenosine methylthioribohydrolase (rxn01021_c0), EC 3.2.2.16, 3.2.2.9
   H2O + 5-Methylthioadenosine <-> Adenine + 5-Methylthio-D-ribose  (cytosol)
   Genes: UP17_RS19920 and UP17_RS16930

9. ATP:S5-methyl-5-thio-D-ribose 1-phosphotransferase (rxn02894_c0), EC 2.7.1.100
   ATP + 5-Methylthio-D-ribose <-> ADP + H+ + methylthioribose-1-phosphate  (cytosol)
   Genes: UP17_RS14185

10. 5-Methylthio-5-deoxy-D-ribose-1-phosphate ketol-isomerase (rxn03057_c0), EC 5.3.1.23
   methylthioribose-1-phosphate <-> methylthioribulose-1-phosphate  (cytosol)
   Genes: UP17_RS14190

11. S-Methyl-5-thio-D-ribulose-1-phosphate hydro-lyase (rxn05104_c0), EC 4.2.1.109
   methylthioribulose-1-phosphate -> H2O + 2,3-diketo5-methylthio-1-phosphopentane  (cytosol)
   Genes: UP17_RS14160

12. 2,3-diketo-5-methylthiopentyl-1-phosphate keto---enol-isomerase (rxn05105_c0), EC 3.1.3.77, 5.3.2.5
   2,3-diketo5-methylthio-1-phosphopentane <-> 2-Hydroxy-3-keto-5-methylthiopentenyl-1-phosphate  (cytosol)
   Genes: UP17_RS14170

13. 2-hydroxy-5-(methylthio)-3-oxopent-1-enyl phosphate phosphohydrolase (rxn05106_c0), EC 3.1.3.77, 3.1.3.87
   H2O + 2-Hydroxy-3-keto-5-methylthiopentenyl-1-phosphate -> Phosphate + 1,2-dihydroxy-3-keto-5-methylthiopentene  (cytosol)
   Genes: UP17_RS14165

14. 1,2-dihydroxy-5-(methylthio)pent-1-en-3-one:oxygen oxidoreductase (formate-forming) (rxn05092_c0), EC 1.13.11.54
   O2 + 1,2-dihydroxy-3-keto-5-methylthiopentene -> Formate + 2 H+ + 4-methylthio 2-oxobutyrate  (cytosol)
   Genes: UP17_RS14155

15. 2-keto-4-methylthiobutyrate transamination (rxn05108_c0), EC 2.6.1.5, 2.6.1.57
   L-Glutamate + 4-methylthio 2-oxobutyrate <-> 2-Oxoglutarate + L-Methionine  (cytosol)
   Genes: UP17_RS14175

16. 5-Methyltetrahydropteroyltri-L-glutamate:L-homocysteine S-methyltransferase (rxn03052_c0), EC 2.1.1.14
   Homocysteine + 5-Methyltetrahydropteroyltri-L-glutamate <-> L-Methionine + Tetrahydropteroyltri-L-glutamate  (cytosol)
   Genes: UP17_RS03880

17. ATP:L-methionine S-adenosyltransferase (rxn00126_c0), EC 2.5.1.6
   H2O + ATP + L-Methionine -> Phosphate + PPi + S-Adenosyl-L-methionine + H+  (cytosol)
   Genes: UP17_RS22045

18. S-Adenosyl-L-methionine:DNA (cytosine-5-)-methyltransferase (rxn06799_c0), EC 2.1.1.37
   S-Adenosyl-L-methionine + DNA cytosine -> S-Adenosyl-homocysteine + H+ + DNA 5-methylcytosine  (cytosol)
   Genes: UP17_RS16935

19. S-adenosyl-L-methionine carboxy-lyase [(5-deoxy-5-adenosyl)(3-aminopropyl)methylsulfonium-forming] (rxn00127_c0), EC 4.1.1.50
   S-Adenosyl-L-methionine + H+ -> CO2 + S-Adenosylmethioninamine  (cytosol)
   Genes: UP17_RS12340 or UP17_RS18100

20. S-Adenosylmethioninamine:putrescine 3-aminopropyltransferase (rxn01406_c0), EC 2.5.1.16
   Putrescine + S-Adenosylmethioninamine -> H+ + 5-Methylthioadenosine + Spermidine  (cytosol)
   Genes: UP17_RS24385

21. L-methionine:oxidized-thioredoxin S-oxidoreductase (rxn06077_c0), EC 1.8.4.13, 1.8.4.14
   H2O + L-Methionine + trdox <-> L-Methionine S-oxide + trdrd  (cytosol)
   Genes: UP17_RS23345 and UP17_RS14330 and UP17_RS24725

22. O-acetyl-L-homoserine acetate-lyase (L-homocysteine forming) (rxn06078_c0)
   H2S2O3 + O-Acetyl-L-homoserine + trdrd -> Acetate + H+ + Sulfite + Homocysteine + trdox  (cytosol)
   Genes: UP17_RS23170 and UP17_RS05330

23. 5-Methyltetrahydrofolate:L-homocysteine S-methyltransferase (rxn00693_c0), EC 2.1.1.13
   Homocysteine + 5-Methyltetrahydrofolate <-> L-Methionine + Tetrahydrofolate  (cytosol)
   Genes: UP17_RS14015

24. O-acetyl-L-homoserine:hydrogen sulfide S-(3-amino-3-carboxypropyl)transferase (rxn00952_c0), EC 2.5.1.49, 4.2.99.10
   H2S + O-Acetyl-L-homoserine -> Acetate + Homocysteine  (cytosol)
   Genes: UP17_RS23170 and UP17_RS05330

25. Succinyl-CoA:L-homoserine O-succinyltransferase (rxn01304_c0), EC 2.3.1.46
   Succinyl-CoA + L-Homoserine -> CoA + O-Succinyl-L-homoserine  (cytosol)
   Genes: UP17_RS14465

26. O-Succinyl-L-homoserine succinate-lyase (deaminating; 2-oxobutanoate-forming) (rxn00740_c0), EC 2.5.1.48, 4.3.1.-
   H2O + O-Succinyl-L-homoserine -> NH3 + Succinate + H+ + 2-Oxobutyrate  (cytosol)
   Genes: UP17_RS09435 and UP17_RS05330

Genes: UP17_RS00580, UP17_RS19920, UP17_RS16930, UP17_RS13435, UP17_RS05475, UP17_RS00415, UP17_RS14160, UP17_RS14190, UP17_RS23170, UP17_RS05330, UP17_RS03880, UP17_RS16920, UP17_RS04335, UP17_RS22830, UP17_RS05325, UP17_RS12255, UP17_RS22045, UP17_RS09435, UP17_RS14185, UP17_RS23345, UP17_RS14330, UP17_RS24725, UP17_RS14175, UP17_RS14155, UP17_RS16935, UP17_RS14015, UP17_RS24385, UP17_RS14165, UP17_RS14465, UP17_RS12340, UP17_RS18100, UP17_RS14170